Cardiolipin Biosynthesis CL(12:0/14:1(11Z)/20:1(11Z)/24:1(11Z)) (SMP0005746, PW006544)

Organism: Saccharomyces cerevisiae
Category: Metabolite Pathway / Metabolic

Description
The biosynthesis of cardiolipin (CL) begins in the endoplasmic reticulum. Glycerone phosphate interacts with an NADPH resulting in the release of NADP and glycerol 3-phosphate. Glycerol 3-phosphate reacts with glycerol-3-phosphate O-acyltransferase resulting in the release of 1-acyl-sn-glycerol 3-phosphate (lysophosphatidic acid or LysoPA). The resulting compound reacts with an acyl-CoA via lysophosphatidate acyltransferase, resulting in the release of a phosphatidic acid (PA or 1,2-diacyl-sn-glycerol 3-phosphate). Phosphatidic acid is transported to the mitochondrial outer membrane. Once in, it gets transported into the mitochondrial inner membrane. The phosphatidic acid reacts with cytidine triphosphate through a phosphatidate cytidyltransferase resulting in the release of a CDP-diacylglycerol (CDP-DG). The resulting compound reacts with a glycerol 3-phosphate through a CDP-diacylglycerol-glycerol-3-phosphate 3-phosphatidyltransferase resulting in the release of cytidine monophosphate and phosphatidylglycerophosphate (PGP). PGP reacts with phosphatidylglycerophosphatase GEP4 resulting in the release of phosphatidylglycerol (PG). PG reacts with a CDP-DG through a cardiolipin synthase resulting in the release of CL and cytidine monophosphate. Cardiolipin remodelling begins with the removal of an acyl chain to form 1-monolysocardiolipin (1-MLCL) via the lipase Cld1p. This is followed by the enzyme Taz1p transferring an acyl chain from a phospholipid (e.g. phosphatidylcholine) to reform cardiolipin.

Reactions
1. Hydrogen Ion + Glycerone phosphate + NADPH => NADP + Glycerol 3-phosphate
2. (2E)-Hexadecenoyl-CoA + Glycerol 3-phosphate => Coenzyme A + 1-palmitoylglycerol 3-phosphate; enzyme: Glycerol-3-phosphate O-acyltransferase (GPT2, SCT1)
3. Palmityl-CoA + 1-palmitoylglycerol 3-phosphate => Coenzyme A + PA(12:0/14:1(11Z)); enzyme: oleoyl-CoA: lysophosphatidate acyltransferase (LOA1, ALE1, TGL4, SLC1, TGL5)
4. Transport: PA(12:0/14:1(11Z)) [Endoplasmic Reticulum] => PA(12:0/14:1(11Z)) [Mitochondrial Outer Membrane]; transporter: ERMES COMPLEX (MMM1, MDM12, MDM10, MDM34)
5. Transport: PA(12:0/14:1(11Z)) [Mitochondrial Outer Membrane] => PA(12:0/14:1(11Z)) [Inner Membrane]; transporter: Ups1/Mdm35p heterodimer (UPS1, MDM35)
6. PA(12:0/14:1(11Z)) + Cytidine triphosphate + Hydrogen Ion => CDP-DG(12:0/14:1(11Z)) + Pyrophosphate; enzyme: Phosphatidate cytidylyltransferase (CDS1, TAM41); EC 2.7.7.41
7. CDP-DG(12:0/14:1(11Z)) + Glycerol 3-phosphate => Cytidine monophosphate + PGP(16:0/16:0) + Hydrogen Ion; enzyme: CDP-diacylglycerol--glycerol-3-phosphate 3-phosphatidyltransferase (PGS1); EC 2.7.8.5
8. Water + PGP(16:0/16:0) => PG(16:0/16:0) + Phosphate; enzyme: Phosphatidylglycerophosphatase GEP4, mitochondrial (GEP4); EC 3.1.3.27
9. PG(16:0/16:0) + CDP-DG(20:1(11Z)/24:1(11Z)) => Cytidine monophosphate + Hydrogen Ion + CL(12:0/14:1(11Z)/20:1(11Z)/24:1(11Z)); enzyme: Cardiolipin synthase (CMP-forming) (CRD1); EC 2.7.8.41
10. CL(12:0/14:1(11Z)/20:1(11Z)/24:1(11Z)) => CL(12:0/14:1(11Z)/20:1(11Z)/24:1(11Z)) (the change is not specified)
11. CL(12:0/14:1(11Z)/20:1(11Z)/24:1(11Z)) => 1-MLCL(0:0/16:0/16:0/16:0); enzyme: lipase Cldp1 (CENPK1137D_3078)
12. 1-MLCL(0:0/16:0/16:0/16:0) => 2-MLCL(16:0/16:0/16:0/0:0)
13. 2-MLCL(16:0/16:0/16:0/0:0) => 2-MLCL(16:0/16:0/16:0/0:0) (the change is not specified)
14. 2-MLCL(16:0/16:0/16:0/0:0) => CL(12:0/14:1(11Z)/20:1(11Z)/24:1(11Z)); enzyme: transacylase Taz1p (CENPK1137D_1833)

Proteins
Glycerol-3-phosphate O-acyltransferase 2 (GPT2, P36148); Glycerol-3-phosphate O-acyltransferase 1 (SCT1, P32784); acyl-CoA:lyso-phospholipid acyltransferase (ALE1, Q08548); Probable 1-acyl-sn-glycerol-3-phosphate acyltransferase (SLC1, P33333); Lipase 4 (TGL4, P36165); Lysophosphatidic acid:oleoyl-CoA acyltransferase 1 (LOA1, Q06508); Lipase 5 (TGL5, Q12043); CDP-diacylglycerol--glycerol-3-phosphate 3-phosphatidyltransferase (PGS1, P25578); Phosphatidate cytidylyltransferase, mitochondrial (TAM41, P53230); Phosphatidylglycerophosphatase GEP4, mitochondrial (GEP4, P38812); Protein UPS1, mitochondrial (UPS1, Q05776); Mitochondrial distribution and morphology protein 34 (MDM34, P53083); Phosphatidate cytidylyltransferase (CDS1, P38221); Mitochondrial distribution and morphology protein 35 (MDM35, O60200); Maintenance of mitochondrial morphology protein 1 (MMM1, P41800); Mitochondrial distribution and morphology protein 10 (MDM10, P18409); Mitochondrial distribution and morphology protein 12 (MDM12, Q92328); Cardiolipin synthase (CMP-forming) (CRD1, Q07560); lipase Cldp1 (CENPK1137D_3078, N1P9W4); transacylase Taz1p (CENPK1137D_1833, N1NWI7)

Metabolites
(2E)-Hexadecenoyl-CoA; 1-MLCL(0:0/16:0/16:0/16:0); 1-palmitoylglycerol 3-phosphate; 2-MLCL(16:0/16:0/16:0/0:0); CDP-DG(12:0/14:1(11Z)); CDP-DG(20:1(11Z)/24:1(11Z)); CL(12:0/14:1(11Z)/20:1(11Z)/24:1(11Z)); Coenzyme A; Cytidine monophosphate; Cytidine triphosphate; Glycerol 3-phosphate; Glycerone phosphate; Hydrogen Ion; NADP; NADPH; PA(12:0/14:1(11Z)); PG(16:0/16:0); PGP(16:0/16:0); Palmityl-CoA; Phosphate; Pyrophosphate; Water

References
PMID 8196651, PMID 7961476, PMID 15210723, PMID 7476212, PMID 8789261, PMID 9169874, PMID 11544256, PMID 8196765, PMID 24374639, PMID 7608137, PMID 1332308, PMID 8972579, PMID 8203164